all_models_refined (auz107/DS_Lab): Mitochondrial transport
Organism: Scheffersomyces stipitis
106 reactions and 20 genes.

reaction | equation | compartment | EC | gene rule | PMID
r1088: sn-Glycerol 3-phosphate mitochondrial transport | sn-Glycerol 3-phosphate_C3H9O6P (m499) <=> sn-Glycerol 3-phosphate_C3H9O6P (m1165) | several | - | - | -
r1089: Acyl-carrier protein mitochondrial transport | Acyl-carrier protein_HSR (m432) <=> Acyl-carrier protein_HSR (m1122) | several | - | - | -
r1090: Hexadecanoic acid mitochondrial transport | Hexadecanoic acid_C16H32O2 (m1155) <=> Hexadecanoic acid_C16H32O2 (m430) | several | - | - | -
r1091: Octadecanoic acid mitochondrial transport | Octadecanoic acid_C18H36O2 (m1160) <=> Octadecanoic acid_C18H36O2 (m469) | several | - | - | -
r1092: Tetradecanoic acid mitochondrial transport | Tetradecanoic acid_C14H28O2 (m1150) <=> Tetradecanoic acid_C14H28O2 (m460) | several | - | - | -
r1093: Dodecanoic acid mitochondrial transport | Dodecanoic acid_C12H24O2 (m1145) <=> Dodecanoic acid_C12H24O2 (m455) | several | - | - | -
r1094: Glycerone phosphate mitochondrial transport | Glycerone phosphate_C3H7O6P (m1166) <=> Glycerone phosphate_C3H7O6P (m66) | several | - | - | -
r1095: (S)-1-Pyrroline-5-carboxylate mitochondrial transport | (S)-1-Pyrroline-5-carboxylate_C5H7NO2 (m992) <=> (S)-1-Pyrroline-5-carboxylate_C5H7NO2 (m152) | several | - | - | -
r1096: tetrahydrofolate mitochondrial permease | Tetrahydrofolate_C19H23N7O6 (m246) <=> Tetrahydrofolate_C19H23N7O6 (m1037) | several | - | - | -
r1097: (R)-2-Hydroxybutane-1,2,4-tricarboxylate mitochondrial transport | (R)-2-Hydroxybutane-1,2,4-tricarboxylate_C7H10O7 (m814) <=> (R)-2-Hydroxybutane-1,2,4-tricarboxylate_C7H10O7 (m1212) | several | - | - | -
r1098: coproporphyrinogen III mitochondrial permease | Coproporphyrinogen III_C36H44N4O8 (m709) <=> Coproporphyrinogen III_C36H44N4O8 (m1213) | several | - | - | -
r1099: dihydroorotate mitochondrial permease | (S)-Dihydroorotate_C5H6N2O4 (m323) <=> (S)-Dihydroorotate_C5H6N2O4 (m1056) | several | - | - | -
r1100: trasn,trans,cis-Geranylgeranyl diphosphate mitochondrial transport | trasn,trans,cis-Geranylgeranyl diphosphate (m815) <=> trasn,trans,cis-Geranylgeranyl diphosphate (m1214) | several | - | - | -
r1101: 3-Methyl-2-oxobutanoic acid mitochondrial transport | 3-Methyl-2-oxobutanoic acid_C5H8O3 (m1006) <=> 3-Methyl-2-oxobutanoic acid_C5H8O3 (m99) | several | - | - | -
r1102: (S)-3-Methyl-2-oxopentanoic acid mitochondrial transport | (S)-3-Methyl-2-oxopentanoic acid_C6H10O3 (m1011) <=> (S)-3-Methyl-2-oxopentanoic acid_C6H10O3 (m194) | several | - | - | -
r1103: formyltetrahydrofolate mitochondrial permease | 10-Formyltetrahydrofolate_C20H23N7O7 (m247) <=> 10-Formyltetrahydrofolate_C20H23N7O7 (m1043) | several | - | - | -
r1104: 4-Methyl-2-oxopentanoate mitochondrial transport | 4-Methyl-2-oxopentanoate_C6H10O3 (m187) <=> 4-Methyl-2-oxopentanoate_C6H10O3 (m1026) | several | - | - | -
r1105: 5,10-methenyltetrahydrofolate mitochondrial permease | 5,10-Methenyltetrahydrofolate_C20H22N7O6 (m248) <=> 5,10-Methenyltetrahydrofolate_C20H22N7O6 (m1044) | several | - | - | -
r1106: S-adenosylmethionine transporter of the mitochondrial inner membrane, member of the mitochondrial ca | S-Adenosyl-L-methionine_C15H22N6O5S (m178) <=> S-Adenosyl-L-methionine_C15H22N6O5S (m1172) | several | - | PICST_50535 | -
r1107: S-adenosyl-L-homocysteine mitochondrial permease | S-Adenosyl-L-homocysteine_C14H20N6O5S (m180) <=> S-Adenosyl-L-homocysteine_C14H20N6O5S (m1176) | several | - | - | -
r1108: (S)-3-hydroxy-3-methylglutaryl-CoA mitochondrial permease | (S)-3-Hydroxy-3-methylglutaryl-CoA_C27H44N7O20P3S (m790) <=> (S)-3-Hydroxy-3-methylglutaryl-CoA_C27H44N7O20P3S (m1032) | several | - | - | -
r1109: dihydrofolate mitochondrial permease | Dihydrofolate_C19H21N7O6 (m341) <=> Dihydrofolate_C19H21N7O6 (m1162) | several | - | - | -
r1110: propionate mitochondrial permease | Propionate_C3H6O2 (m816) <=> Propionate_C3H6O2 (m1215) | several | - | - | -
r1111: 2-isopropylmalate mitochondrial permease | 2-Isopropylmalate_C7H12O5 (m817) <=> 2-Isopropylmalate_C7H12O5 (m1216) | several | - | - | -
r1112: Glutathione mitochondrial transport | Glutathione_C10H17N3O6S (m1164) <=> Glutathione_C10H17N3O6S (m541) | several | - | - | -
r1113: L-kynurenine mitochondrial permease | L-Kynurenine_C10H12N2O3 (m224) <=> L-Kynurenine_C10H12N2O3 (m1217) | several | - | - | -
r1114: lactaldehyd mitochondrial permease | Lactaldehyde_C3H6O2 (m818) <=> Lactaldehyde_C3H6O2 (m1218) | several | - | - | -
r1115: 5-methyltetrahydrofolate mitochondrial permease | 5-Methyltetrahydrofolate_C20H25N7O6 (m249) <=> 5-Methyltetrahydrofolate_C20H25N7O6 (m1219) | several | - | - | -
r1116: 2-dehydropantoate mitochondrial permease | 2-Dehydropantoate_C6H10O4 (m695) <=> 2-Dehydropantoate_C6H10O4 (m1220) | several | - | - | -
r1117: O-acetyl-L-serine mitochondrial permease | O-Acetyl-L-serine_C5H9NO4 (m251) <=> O-Acetyl-L-serine_C5H9NO4 (m1046) | several | - | - | -
r1118: N2-acetyl-L-ornithine mitochondrial permease | N-Acetylornithine_C7H14N2O3 (m146) <=> N-Acetylornithine_C7H14N2O3 (m998) | several | - | - | -
r1119: 2-oxobutanoate mitochondrial permease | 2-Oxobutanoate_C4H6O3 (m192) <=> 2-Oxobutanoate_C4H6O3 (m1007) | several | - | - | -
r1120: Phosphatidylserine mitochondrial transport | Phosphatidylserine_C8H12NO10PR2 (m562) <=> Phosphatidylserine_C8H12NO10PR2 (m1167) | several | - | - | -
r1121: 2-phenylethanol mitochondrial membrane diffusion | 2-Phenylethanol_C8H10O (m819) <=> 2-Phenylethanol_C8H10O (m1221) | several | - | - | -
r1122: 5-aminolevulinate mitochondrial permease | 5-Aminolevulinate_C5H9NO3 (m1041) <=> 5-Aminolevulinate_C5H9NO3 (m705) | several | - | - | -
r1123: Phosphatidylethanolamine mitochondrial transport | Phosphatidylethanolamine_C7H12NO8PR2 (m1168) <=> Phosphatidylethanolamine_C7H12NO8PR2 (m568) | several | - | - | -
r1124: Mitochondrial membrane transporter | 2-(alpha-Hydroxyethyl)thiamine diphosphate_C14H23N4O8P2S (m820) <=> 2-(alpha-Hydroxyethyl)thiamine diphosphate_C14H23N4O8P2S (m949) | several | - | PICST_60941 | -
r1125: (S)-Methylmalonate semialdehyde transport to the mitochondria | (S)-Methylmalonate semialdehyde_C4H6O3 (m821) <=> (S)-Methylmalonate semialdehyde_C4H6O3 (m1018) | several | - | - | -
r1126: Exports 2-oxoadipate and 2-oxoglutarate from the mitochond | 2-Oxoglutarate_C5H6O5 (m112) + 2-Oxoadipate_C6H8O5 (m1222) <=> 2-Oxoadipate_C6H8O5 (m161) + 2-Oxoglutarate_C5H6O5 (m966) | several | - | PICST_76093 | -
r1136: Fe2+ mitochondrial transport | Fe2+_Fe (m405) <=> Fe2+_Fe (m1192) | several | - | - | -
r1137: Oxygen mitochondrial transport | Oxygen_O2 (m117) <=> Oxygen_O2 (m987) | several | - | - | -
r1138: NH3 mitochondrial membrane diffusion | NH3_NH3 (m139) <=> NH3_NH3 (m1040) | several | - | - | -
r1139: H2S mitochondrial membrane diffusion | H2S_H2S (m823) <=> H2S_H2S (m1223) | several | - | - | -
r1140: Mitochondrial carrier protein involved in the accumulation of CoA in the mitochondrial matrix | CoA_C21H36N7O16P3S (m92) <=> CoA_C21H36N7O16P3S (m953) | several | - | PICST_29408 | -
r1141: Sulfur mitochondrial transport | Sulfur_S (m417) <=> Sulfur_S (m1171) | several | - | - | -
r1142: CO2 mitochondrial membrane diffusion | CO2_CO2 (m950) <=> CO2_CO2 (m101) | several | - | - | -
r1143: H2O mitochondrial membrane diffusion | H2O_H2O (m965) <=> H2O_H2O (m60) | several | - | - | -
r1144: Mitochondrial pyrimidine nucleotide transporter | ADP_C10H15N5O10P2 (m58) + Orthophosphate_H3PO4 (m62) + H+_H (m71) + ATP_C10H16N5O13P3 (m961) + H2O_H2O (m965) <=> ATP_C10H16N5O13P3 (m57) + H2O_H2O (m60) + H+_H (m946) + ADP_C10H15N5O10P2 (m962) + Orthophosphate_H3PO4 (m963) | several | - | PICST_83067 or PICST_45104 or PICST_85436 | -
r1184: Water mitochondrial permease | H2O_H2O (m965) <=> H2O_H2O (m60) | several | - | - | -
r1127: Mitochondrial inner membrane transporter, transports oxaloacetate, sulfate, and thiosulfate | H+_H (m71) + Oxaloacetate_C4H4O5 (m98) <=> H+_H (m946) + Oxaloacetate_C4H4O5 (m960) | several | - | PICST_41834 | -
r1130: phosphate mitochondrial permease | Orthophosphate_H3PO4 (m62) + H+_H (m946) <=> H+_H (m71) + Orthophosphate_H3PO4 (m963) | several | - | PICST_59616 or PICST_76085 | -
r1145: Mitochondrial GTP/GDP transporter | H+_H (m71) + GTP_C10H16N5O14P3 (m284) + GDP_C10H15N5O11P2 (m981) <=> GDP_C10H15N5O11P2 (m285) + H+_H (m946) + GTP_C10H16N5O14P3 (m979) | several | - | - | -
r1147: Mitochondrial pyrimidine nucleotide transporter | H+_H (m71) + UTP_C9H15N2O15P3 (m77) + UMP_C9H13N2O9P (m1224) <=> UMP_C9H13N2O9P (m326) + H+_H (m946) + UTP_C9H15N2O15P3 (m1058) | several | - | PICST_83067 | -
r1154: (R)-Lactate mitochondrial transport | (R)-Lactate_C3H6O3 (m91) + H+_H (m946) <=> H+_H (m71) + (R)-Lactate_C3H6O3 (m947) | several | - | - | -
r1155: (S)-Lactate mitochondrial transport | (S)-Lactate_C3H6O3 (m90) + H+_H (m946) <=> H+_H (m71) + (S)-Lactate_C3H6O3 (m944) | several | - | - | -
r1161: Ornithine transporter of the mitochondrial inner membrane, exports ornithine from mitochondria as pa | L-Ornithine_C5H12N2O2 (m147) + H+_H (m946) <=> H+_H (m71) + L-Ornithine_C5H12N2O2 (m999) | several | - | PICST_35397 or PICST_39433 | -
r1132: phosphate/succinate mitochondrial shuttle | Succinate_C4H6O4 (m114) + Orthophosphate_H3PO4 (m963) <=> Orthophosphate_H3PO4 (m62) + Succinate_C4H6O4 (m980) | several | - | PICST_77600 | -
r1133: phosphate/malate mitochondrial shuttle | (S)-Malate_C4H6O5 (m97) + Orthophosphate_H3PO4 (m963) <=> Orthophosphate_H3PO4 (m62) + (S)-Malate_C4H6O5 (m959) | several | - | - | -
r1135: Mitochondrial dicarboxylate carrier, integral membrane protein | Succinate_C4H6O4 (m114) + Orthophosphate_H3PO4 (m963) <=> Orthophosphate_H3PO4 (m62) + Succinate_C4H6O4 (m980) | several | - | PICST_78946 | -
r1131: Mitochondrial succinate-fumarate transporter | Succinate_C4H6O4 (m114) + Fumarate_C4H4O4 (m982) <=> Fumarate_C4H4O4 (m113) + Succinate_C4H6O4 (m980) | several | - | PICST_78946 or PICST_60344 or PICST_77600 | -
r1134: malate/succinate mitochondrial shuttle | (S)-Malate_C4H6O5 (m97) + Succinate_C4H6O4 (m980) <=> Succinate_C4H6O4 (m114) + (S)-Malate_C4H6O5 (m959) | several | - | PICST_78946 | -
r1128: Mitochondrial inner membrane citrate transporter | (S)-Malate_C4H6O5 (m97) + Citrate_C6H8O7 (m972) <=> Citrate_C6H8O7 (m822) + (S)-Malate_C4H6O5 (m959) | several | - | PICST_29031 | -
r1129: citrate/isocitrate mitochondrial shuttle | Citrate_C6H8O7 (m822) + Isocitrate_C6H8O7 (m973) <=> Isocitrate_C6H8O7 (m110) + Citrate_C6H8O7 (m972) | several | - | PICST_29031 | -
r1146: Mitochondrial NAD+ transporter, involved in the transport of NAD+ into the mitochondria | NAD+_C21H28N7O14P2 (m68) <=> NAD+_C21H28N7O14P2 (m956) | several | - | PICST_45267 or PICST_28993 | -
r1148: Protein required for transport of flavin adenine dinucleotide (FAD) | FAD_C27H33N9O15P2 (m725) + FMN_C17H21N4O9P (m1225) <=> FMN_C17H21N4O9P (m716) + FAD_C27H33N9O15P2 (m983) | several | - | PICST_57133 | -
r1149: O-acetyl-L-homoserine mitochondrial permease | O-Acetyl-L-homoserine_C6H11NO4 (m258) <=> O-Acetyl-L-homoserine_C6H11NO4 (m1050) | several | - | - | -
r1150: L-homoserine mitochondrial permease | L-Homoserine_C4H9NO3 (m1049) <=> L-Homoserine_C4H9NO3 (m241) | several | - | - | -
r1151: orotate mitochondrial permease | Orotate_C5H4N2O4 (m325) <=> Orotate_C5H4N2O4 (m1057) | several | - | - | -
r1152: carbamoyl phosphate mitochondrial permease | Carbamoyl phosphate_CH4NO5P (m143) <=> Carbamoyl phosphate_CH4NO5P (m1226) | several | - | - | -
r1153: 2-acetolactate mitochondrial permease | 2-Acetolactate_C5H8O4 (m968) <=> 2-Acetolactate_C5H8O4 (m824) | several | - | - | -
r1156: ethanol mitochondrial membrane diffusion | Ethanol_C2H6O (m106) <=> Ethanol_C2H6O (m969) | several | - | - | -
r1157: acetaldehyde mitochondrial membrane diffusion | Acetaldehyde_C2H4O (m105) <=> Acetaldehyde_C2H4O (m970) | several | - | - | -
r1158: acetate mitochondrial membrane diffusion | Acetate_C2H4O2 (m104) <=> Acetate_C2H4O2 (m971) | several | - | - | -
r1159: acetoacetate mitochondrial membrane diffusion | Acetoacetate_C4H6O3 (m221) <=> Acetoacetate_C4H6O3 (m1033) | several | - | - | -
r1160: Acetoacetyl-CoA mitochondrial transport | Acetoacetyl-CoA_C25H40N7O18P3S (m1062) => Acetoacetyl-CoA_C25H40N7O18P3S (m103) | several | - | - | -
r1162: L-threonine mitochondrial permease | L-Threonine_C4H9NO3 (m239) <=> L-Threonine_C4H9NO3 (m1104) | several | - | - | -
r1163: L-proline mitochondrial permease | L-Proline_C5H9NO2 (m153) <=> L-Proline_C5H9NO2 (m1001) | several | - | - | -
r1164: L-aspartate mitochondrial permease | L-Aspartate_C4H7NO4 (m135) + L-Glutamate_C5H9NO4 (m991) <=> L-Glutamate_C5H9NO4 (m133) + L-Aspartate_C4H7NO4 (m990) | several | - | PICST_83443 | -
r1165: L-isoleucine mitochondrial permease | L-Isoleucine_C6H13NO2 (m195) <=> L-Isoleucine_C6H13NO2 (m1085) | several | - | - | -
r1166: L-Serine mitochondrial permease | L-Serine_C3H7NO3 (m213) <=> L-Serine_C3H7NO3 (m1042) | several | - | - | -
r1167: L-Alanine mitochondrial permease | L-Alanine_C3H7NO2 (m132) <=> L-Alanine_C3H7NO2 (m1066) | several | - | - | -
r1168: L-Valine mitochondrial permease | L-Valine_C5H11NO2 (m183) <=> L-Valine_C5H11NO2 (m1110) | several | - | - | -
r1169: L-asparagine mitochondrial permease | L-Asparagine_C4H8N2O3 (m138) <=> L-Asparagine_C4H8N2O3 (m1072) | several | - | - | -
r1170: L-methionine mitochondrial permease | L-Methionine_C5H11NO2S (m260) <=> L-Methionine_C5H11NO2S (m1094) | several | - | - | -
r1171: L-tryptophan mitochondrial permease | L-Tryptophan_C11H12N2O2 (m214) <=> L-Tryptophan_C11H12N2O2 (m1107) | several | - | - | -
r1172: L-tyrosine mitochondrial permease | L-Tyrosine_C9H11NO3 (m208) <=> L-Tyrosine_C9H11NO3 (m1063) | several | - | - | -
r1173: L-cysteine mitochondrial permease | L-Cysteine_C3H7NO2S (m253) <=> L-Cysteine_C3H7NO2S (m1048) | several | - | - | -
r1174: L-glutamine mitochondrial permease | L-Glutamine_C5H10N2O3 (m140) <=> L-Glutamine_C5H10N2O3 (m1077) | several | - | - | -
r1175: glycine mitochondrial permease | Glycine_C2H5NO2 (m175) <=> Glycine_C2H5NO2 (m1034) | several | - | - | -
r1176: DNA michondrial permease | DNA (m1054) <=> DNA (m294) | several | - | - | -
r1177: RNA michondrial permease | RNA (m1052) <=> RNA (m289) | several | - | - | -
r1178: Homoisocitrate mitochondrial transport | Homoisocitrate_C7H10O7 (m1003) <=> Homoisocitrate_C7H10O7 (m159) | several | - | - | -
r1179: Acetyl-CoA mitochondrial permease | Acetyl-CoA_C23H38N7O17P3S (m954) <=> Acetyl-CoA_C23H38N7O17P3S (m94) | several | - | - | -
r1180: Pyruvate mitochondrial permease | Pyruvate_C3H4O3 (m75) <=> Pyruvate_C3H4O3 (m945) | several | - | - | -
r1181: dTTP mitochondrial peremease | dTTP_C10H17N2O14P3 (m344) <=> dTTP_C10H17N2O14P3 (m1061) | several | - | - | -
r1182: (R)-2,3-Dihydroxy-3-methylpentanoate mitochondrial transport | (R)-2,3-Dihydroxy-3-methylpentanoate_C6H12O4 (m1010) <=> (R)-2,3-Dihydroxy-3-methylpentanoate_C6H12O4 (m193) | several | - | - | -
r1183: Hydrogen sulfide mitochondrial permease | Hydrogen sulfide_H2S (m1047) <=> Hydrogen sulfide_H2S (m252) | several | - | - | -
r1185: Acyl-carrier protein mitochondrial transport | Acyl-carrier protein_HSR (m432) => Acyl-carrier protein_HSR (m1122) | several | - | - | -
r1186: Nicotinamine Mitochondrial permease | Protoporphyrinogen IX_C34H40N4O4 (m710) <=> Protoporphyrinogen IX_C34H40N4O4 (m1190) | several | - | - | -
r1187: all-trans-Hexaprenyl diphosphate Mitochondrial permease | all-trans-Hexaprenyl diphosphate_C30H52O7P2 (m803) <=> all-trans-Hexaprenyl diphosphate_C30H52O7P2 (m1199) | several | - | - | -
r1188: 4-Hydroxybenzoate Mitochondrial permease | 4-Hydroxybenzoate_C7H6O3 (m804) <=> 4-Hydroxybenzoate_C7H6O3 (m1200) | several | - | - | -
r1189: dATP Mitochondrial permease | dATP_C10H16N5O12P3 (m293) <=> dATP_C10H16N5O12P3 (m1053) | several | - | - | -
r1190: dGTP Mitochondrial permease | dGTP_C10H16N5O13P3 (m300) <=> dGTP_C10H16N5O13P3 (m1055) | several | - | - | -
r1191: dCTP Mitochondrial permease | dCTP_C9H16N3O13P3 (m335) <=> dCTP_C9H16N3O13P3 (m1060) | several | - | - | -
r1192: Glutathione disulfide Mitochondrial permease | Glutathione disulfide_C20H32N6O12S2 (m540) <=> Glutathione disulfide_C20H32N6O12S2 (m1163) | several | - | - | -
r1193: Nicotinamine Mitochondrial permease | Nicotinamide_C6H6N2O (m682) <=> Nicotinamide_C6H6N2O (m1184) | several | - | - | -

Genes: PICST_50535, PICST_60941, PICST_76093, PICST_41834, PICST_29031, PICST_59616, PICST_76085, PICST_78946, PICST_60344, PICST_77600, PICST_29408, PICST_83067, PICST_45104, PICST_85436, PICST_45267, PICST_28993, PICST_57133, PICST_35397, PICST_39433, PICST_83443